Glycerolipid metabolism - Bacillus cereus B4264
KEGG pathway bcb00561
Organism: Bacillus cereus B4264 (Prokaryotes > Bacteria > Bacilli > Bacillus)
Derived from the reference map by orthology, which does not show that the pathway is active here.
Class: Metabolism > Lipid metabolism

Acylglycerol degradation (module M00098, partly present)
1) Triacylglycerol => 1,2-Diacyl-sn-glycerol. Triacylglycerol + H2O <=> 1,2-Diacyl-sn-glycerol + Fatty acid (R02250, EC 3.1.1.3). Catalysed by triacylglycerol lipase: BCB4264_A4993, BCB4264_A2579.
2) 1,2-Diacyl-sn-glycerol => 1-Acylglycerol. 1,2-Diacyl-sn-glycerol + H2O <=> 1-Acylglycerol + Fatty acid (R02687, EC 3.1.1.3). Catalysed by triacylglycerol lipase: BCB4264_A4993, BCB4264_A2579.
3) 1-Acylglycerol => Glycerol. Reaction R01351. No gene is listed for this step.

Further reactions
1-Acyl-sn-glycerol 3-phosphate => Phosphatidate. Phosphatidate + CoA <=> 1-Acyl-sn-glycerol 3-phosphate + Acyl-CoA (R02241, EC 2.3.1.51). Catalysed by 1-acyl-sn-glycerol-3-phosphate acyltransferase: BCB4264_A2223, BCB4264_A0233.
Glycerol => sn-Glycerol 3-phosphate. ATP + Glycerol <=> ADP + sn-Glycerol 3-phosphate (R00847, EC 2.7.1.30). Catalysed by glycerol kinase: glpK (BCB4264_A1066).
Acyl phosphate + sn-Glycerol 3-phosphate => 1-Acyl-sn-glycerol 3-phosphate. Acyl phosphate + sn-Glycerol 3-phosphate <=> 1-Acyl-sn-glycerol 3-phosphate + Orthophosphate (R12241, EC 2.3.1.275). Catalysed by acyl phosphate:glycerol-3-phosphate acyltransferase: BCB4264_A3712.
1,2-Diacyl-sn-glycerol => Phosphatidate. ATP + 1,2-Diacyl-sn-glycerol <=> ADP + Phosphatidate (R02240, EC 2.7.1.107). Catalysed by diacylglycerol kinase (ATP): BCB4264_A0369.
1,2-Diacyl-sn-glycerol => 3-D-Glucosyl-1,2-diacylglycerol. UDP-glucose + 1,2-Diacyl-sn-glycerol <=> UDP + 3-D-Glucosyl-1,2-diacylglycerol (R02689, EC 2.4.1.315). Catalysed by processive 1,2-diacylglycerol beta-glucosyltransferase: BCB4264_A0514.
3-D-Glucosyl-1,2-diacylglycerol => Diglucosyldiacylglycerol. 3-D-Glucosyl-1,2-diacylglycerol + UDP-glucose <=> Diglucosyldiacylglycerol + UDP (R04377, EC 2.4.1.315). Catalysed by processive 1,2-diacylglycerol beta-glucosyltransferase: BCB4264_A0514.
Diglucosyldiacylglycerol => Glycerophosphoglycoglycerolipid. Phosphatidylglycerol + Diglucosyldiacylglycerol <=> 1,2-Diacyl-sn-glycerol + Glycerophosphoglycoglycerolipid (R05081, EC 2.7.8.20). Catalysed by lipoteichoic acid synthase: BCB4264_A2951, BCB4264_A5353, BCB4264_A3864, BCB4264_A1470.
alpha-Kojibiosyldiacylglycerol => Glycerophosphoglycoglycerolipid. Phosphatidylglycerol + alpha-Kojibiosyldiacylglycerol <=> 1,2-Diacyl-sn-glycerol + Glycerophosphoglycoglycerolipid (R10849, EC 2.7.8.20). Catalysed by lipoteichoic acid synthase: BCB4264_A2951, BCB4264_A5353, BCB4264_A3864, BCB4264_A1470.
Glycerone => Glycerone phosphate. ATP + Glycerone <=> ADP + Glycerone phosphate (R01011, EC 2.7.1.29). Catalysed by triose/dihydroxyacetone kinase / FAD-AMP lyase (cyclizing): BCB4264_A1008.
D-Glyceraldehyde <=> D-Glycerate. D-Glyceraldehyde + NAD+ + H2O <=> D-Glycerate + NADH + H+ (R01752, EC 1.2.1.3). Catalysed by aldehyde dehydrogenase (NAD+): dhaS (BCB4264_A3662), BCB4264_A1336, BCB4264_A2843.
D-Glycerate => 2-Phospho-D-glycerate. D-Glycerate + ATP <=> 2-Phospho-D-glycerate + ADP (R08572, EC 2.7.1.165). Catalysed by glycerate 2-kinase: BCB4264_A2192, BCB4264_A0185.
Acyl-[acyl-carrier protein] => Acyl phosphate. Acyl-[acyl-carrier protein] + Orthophosphate <=> Acyl phosphate + Acyl-carrier protein (R12240, EC 2.3.1.274). Catalysed by phosphate acyltransferase: plsX (BCB4264_A3952).
